A KEGG organism pathway
Organism: Pseudomonas ogarae F113 (Prokaryotes > Bacteria > other Gammaproteobacteria > Pseudomonas)
Genes are placed on KEGG's reference pathway by orthology. The organism may not use every step.

Reactions
- 2-Chloromaleylacetate => 2-Maleylacetate. 2-Chloromaleylacetate + NADH <=> 2-Maleylacetate + NAD+ + Cl- (R05355, EC 1.3.1.32). Catalysed by maleylacetate reductase: pnpD2 (PSF113_2029), pnpF (PSF113_3443).
- Benzene-1,2,4-triol => 2-Maleylacetate. Benzene-1,2,4-triol + Oxygen <=> 2-Maleylacetate (R03891, EC 1.13.11.37). Catalysed by hydroxyquinol 1,2-dioxygenase: pcpA (PSF113_2031), PSF113_2035, dio1 (PSF113_3444).
- 2,5-Dichloro-4-oxohex-2-enedioate => 2-Chloro-3-oxoadipate. 2,5-Dichloro-4-oxohex-2-enedioate + 2 NADH + 2 H+ <=> 2-Chloro-3-oxoadipate + Hydrochloric acid + 2 NAD+ (R06848, EC 1.3.1.32). Catalysed by maleylacetate reductase: pnpD2, pnpF.
- Chloroacetic acid => Glycolate. Chloroacetic acid + H2O <=> Glycolate + Hydrochloric acid (R05287, EC 3.8.1.2). Catalysed by 2-haloacid dehalogenase: PSF113_2236, PSF113_2745.
- 4-Chlorocatechol => 3-Chloro-cis,cis-muconate. 4-Chlorocatechol + Oxygen <=> 3-Chloro-cis,cis-muconate (R04258, EC 1.13.11.1). Catalysed by catechol 1,2-dioxygenase: PSF113_2899.
- 3-Chloro-cis,cis-muconate => Protoanemonin. 3-Chloro-cis,cis-muconate <=> Protoanemonin + Hydrochloric acid + CO2 (R05390, EC 5.5.1.1). Catalysed by muconate cycloisomerase: PSF113_2901.
- Tetrachlorocatechol => Tetrachloro-cis,cis-muconate. Tetrachlorocatechol + Oxygen <=> Tetrachloro-cis,cis-muconate (R09134, EC 1.13.11.1). Catalysed by catechol 1,2-dioxygenase: PSF113_2899.
- 2,3,5-Trichloromaleylacetate => 2,4-Dichloro-3-oxoadipate. 2,3,5-Trichloromaleylacetate + 2 NADH + 2 H+ <=> 2,4-Dichloro-3-oxoadipate + 2 NAD+ + Hydrochloric acid (R09137, EC 1.3.1.32). Catalysed by maleylacetate reductase: pnpD2, pnpF.
- 2,3,5-Trichloromaleylacetate => 2,4-Dichloro-3-oxoadipate. 2,3,5-Trichloromaleylacetate + 2 NADPH + 2 H+ <=> 2,4-Dichloro-3-oxoadipate + 2 NADP+ + Hydrochloric acid (R09138, EC 1.3.1.32). Catalysed by maleylacetate reductase: pnpD2, pnpF.

This pathway is Chlorocyclohexane and chlorobenzene degradation - Pseudomonas ogarae F113.
KEGG pathway pfe00361
Class: Metabolism > Xenobiotics biodegradation and metabolism
